One subsystem of EMBL GEMs Enterorhabdus caecimuris B7, a genome-scale metabolic model of Enterorhabdus caecimuris B7: 7 reactions and 4 genes.
The model file names no subsystems; reactions are grouped by the subsystem or pathway that their identifiers have in BiGG, VMH, KEGG or MetaCyc, so a group may be only a fragment of its pathway.

1. Alanyl aminopeptidase (cys-gly), EC 3.4.13.18
   Cys-Gly + H2O → L-Cysteine + Glycine  (cytosol)
   Genes: nifS

2. Cysteine desulfurase
   L-Cysteine → L-Alanine + Sulfur  (cytosol)
   Genes: nifS

3. 3',5'-bisphosphate nucleotidase, EC 3.1.3.7
   H2O + Adenosine 3',5'-bisphosphate → AMP + Phosphate  (cytosol)

4. Sulfate adenyltransferase, EC 2.7.7.4
   ATP + GTP + H2O + Sulfate → Adenosine 5'-phosphosulfate + GDP + Phosphate + Diphosphate  (cytosol)
   Genes: tuf

5. Adenylyl-sulfate kinase, EC 2.7.1.25
   Adenosine 5'-phosphosulfate + ATP → ADP + H+ + 3'-Phosphoadenylyl sulfate  (cytosol)

6. Serine O-acetyltransferase, EC 2.3.1.30
   Acetyl-CoA + L-Serine ⇌ O-Acetyl-L-serine + CoA  (cytosol)
   Genes: C811_RS12825

7. Cysteine synthase, EC 2.5.1.65
   O-Acetyl-L-serine + Hydrogen sulfide → Acetate + L-Cysteine + H+  (cytosol)
   Genes: cysK

Genes: nifS, cysK, tuf, C811_RS12825

Subsystem: Cysteine Metabolism